bin58.mdl (vicru93/Community-scale-metabolic-modelling-in-AD): Coenzyme B Biosynthesis
Organism: an organism or community that the file does not name
3 reactions.
The model file names no subsystems; reactions are grouped by the subsystem or pathway that their identifiers have in BiGG, VMH, KEGG or MetaCyc, so a group may be only a fragment of its pathway.

1. alpha-ketosubmerate:CoA ligase
   Glycerate + Pimeloyl-CoA -> 2-oxooctanedioic acid + H2O + Acetyl-CoA  (cytosol)

2. alpha-ketosubmerate decarboxylase
   H+ + 2-oxooctanedioic acid -> CO2 + 7-oxoheptanoic acid  (cytosol)

3. 7-mercaptoheptanoate synthase
   7-oxoheptanoic acid + NADH + H+ + L-Cysteine -> 7-mercaptoheptanoic acid + NAD + L-Serine  (cytosol)